One subsystem of Gut microbiome atlas model msp_0020, a genome-scale metabolic model of [Clostridium] clostridioforme 1 (metagenomic species pangenome msp_0020): 26 reactions.
The model file names no subsystems; reactions are grouped by the subsystem or pathway that their identifiers have in BiGG, VMH, KEGG or MetaCyc, so a group may be only a fragment of its pathway.

- UDP-glucose <-> UDP-galactose in the cytosol. UDPglucose 4-epimerase (EC 5.1.3.2), no gene assigned.
- UDP-galactose <-> UDP-D-galacto-1,4-furanose in the cytosol. UDP-D-galactopyranose furanomutase (EC 5.4.99.9), no gene assigned.
- UDP-glucose + D-Galactose 1-phosphate <-> UDP-galactose + Glucose-1-phosphate in the cytosol. UDPglucose:alpha-D-galactose-1-phosphate uridylyltransferase (EC 2.7.7.12), no gene assigned.
- H2O + Galactosylglycerol -> Glycerol + Galactose in the cytosol. Galactosylglycerol galactohydrolase (EC 3.2.1.22), no gene assigned.
- ATP + Galactose -> ADP + D-Galactose 1-phosphate in the cytosol. ATP:D-galactose 1-phosphotransferase (EC 2.7.1.6), no gene assigned.
- H2O + O2 + Galactose -> H2O2 + H+ + D-Galactonate in the cytosol. D-Galactose:oxygen 6-oxidoreductase (EC 1.1.3.9), no gene assigned.
- D-Galactonate -> H2O + 2-Dehydro-3-deoxy-D-galactonate in the cytosol. D-Galactonate hydro-lyase (EC 4.2.1.6), no gene assigned.
- H2O + Galactinol -> Galactose + L-Inositol in the cytosol. 1-alpha-D-Galactosyl-myo-inositol galactohydrolase (EC 3.2.1.22), no gene assigned.
- H2O + Epimelibiose -> Galactose + D-Mannose in the cytosol. Epimelibiose galactohydrolase (EC 3.2.1.22), no gene assigned.
- H2O + Melibiitol -> Galactose + Sorbitol in the cytosol. Melibiitol galactohydrolase (EC 3.2.1.22), no gene assigned.
- 6-Phospho-D-galactose <-> D-Tagatose 6-phosphate in the cytosol. D-Galactose 6-phosphate ketol-isomerase (EC 5.3.1.26), no gene assigned.
- ATP + D-Tagatose 6-phosphate -> ADP + D-Tagatose 1,6-biphosphate in the cytosol. ATP:D-tagatose-6-phosphate 1-phosphotransferase (EC 2.7.1.11, 2.7.1.144, 2.7.1.145, 2.7.1.56), no gene assigned.
- D-Tagatose 1,6-biphosphate <-> Glycerone-phosphate + Glyceraldehyde3-phosphate in the cytosol. D-Tagatose 1,6-bisphosphate triosephosphate lyase (EC 4.1.2.40), no gene assigned.
- ITP + D-Tagatose 6-phosphate <-> IDP + D-Tagatose 1,6-biphosphate in the cytosol. ITP:D-Tagatose 6-phosphate 1-phosphotransferase (EC 2.7.1.11), no gene assigned.
- CTP + D-Tagatose 6-phosphate -> CDP + D-Tagatose 1,6-biphosphate in the cytosol. CTP:D-Tagatose 6-phosphate 1-phosphotransferase (EC 2.7.1.11), no gene assigned.
- UTP + D-Tagatose 6-phosphate -> UDP + D-Tagatose 1,6-biphosphate in the cytosol. UTP:D-Tagatose 6-phosphate 1-phosphotransferase (EC 2.7.1.11), no gene assigned.
- H2O + Stachyose -> Galactose + Melitose in the cytosol. a-galactosidase (stachyose) (EC 3.2.1.22), no gene assigned.
- H2O + Melitose -> Sucrose + Galactose in the cytosol. Raffinose galactohydrolase (EC 3.2.1.22), no gene assigned.
- H2O + Sucrose -> D-Glucose + D-Fructose in the cytosol. alpha-D-Glucoside glucohydrolase (EC 3.2.1.20, 3.2.1.26, 3.2.1.48), no gene assigned.
- H2O + Melitose -> D-Fructose + Melibiose in the cytosol. Raffinose fructohydrolase (EC 3.2.1.26), no gene assigned.
- H2O + Melibiose -> D-Glucose + Galactose in the cytosol. alpha-D-Glucoside glucohydrolase (EC 3.2.1.20, 3.2.1.22), no gene assigned.
- H2O + Stachyose -> D-Fructose + Manninotriose in the cytosol. Stachyose fructohydrolase (EC 3.2.1.26), no gene assigned.
- H2O + Manninotriose -> Galactose + Melibiose in the cytosol. rxn03838 (EC 3.2.1.22), no gene assigned.
- H+ + Dulcose + Protein N-pros-phosphohistidine -> Galactitol 1-phosphate + Protein histidine in the cytosol. Protein-N(pai)-phosphohistidine:sugar N(pai)-phosphotransferase (EC 2.7.1.69), no gene assigned.
- H+ + N-Acetyl-D-chondrosamine + Protein N-pros-phosphohistidine -> N-Acetyl-D-galactosamine 6-phosphate + Protein histidine in the cytosol. Protein-N(pai)-phosphohistidine:N-Acetyl-D-galactosamine (EC 2.7.1.69), no gene assigned.
- H+ + D-Chondrosamine + Protein N-pros-phosphohistidine -> D-Galactosamine 6-phosphate + Protein histidine in the cytosol. Protein-N(pai)-phosphohistidine:D-Galactosamine (EC 2.7.1.69), no gene assigned.

Subsystem: Galactose metabolism